L-isoleucine biosynthesis I (from threonine) in an organism or community that the file does not name
Subsystem of azospira_genomic (mishakula-group/community_sampling), a genome-scale metabolic model of an organism or community that the file does not name. It holds 22 reactions and 8 genes.
The model file names no subsystems; reactions are grouped by the subsystem or pathway that their identifiers have in BiGG, VMH, KEGG or MetaCyc, so a group may be only a fragment of its pathway.

1. L-serine ammonia-lyase (oryzae_SERD_L_oryzae_c), EC 4.3.1.19, 4.2.1.16
   L-Serine0 [oryzae_c] + 0.01 oryzae_SERD_L_oryzae_c upper bound [fraction_reaction] => Pyruvate0 [oryzae_c] + NH30 [oryzae_c]

2. pyruvate:pyruvate acetaldehydetransferase (decarboxylating) (oryzae_rxn00003_oryzae_c0_oryzae_c), EC 2.2.1.6, 4.1.3.18
   H+0 [oryzae_c] + 2 Pyruvate0 [oryzae_c] + 0.01 oryzae_rxn00003_oryzae_c0_oryzae_c lower bound [fraction_reaction] => CO20 [oryzae_c] + ALCTT0 [oryzae_c]
   Genes: (oryzae_NC_016616_1_2035088_2036740 or oryzae_NC_016616_1_3796853_3795120) and oryzae_NC_016616_1_3795099_3794611

3. 2-Acetolactate pyruvate-lyase (carboxylating) (oryzae_rxn02185_oryzae_c0_oryzae_c), EC 2.2.1.6, 4.1.3.18
   ALCTT0 [oryzae_c] + TPP0 [oryzae_c] + 0.01 oryzae_rxn02185_oryzae_c0_oryzae_c upper bound [fraction_reaction] <=> Pyruvate0 [oryzae_c] + 2-Hydroxyethyl-ThPP0 [oryzae_c] + 0.01 oryzae_rxn02185_oryzae_c0_oryzae_c lower bound [fraction_reaction]
   Genes: (oryzae_NC_016616_1_2035088_2036740 or oryzae_NC_016616_1_3796853_3795120) and oryzae_NC_016616_1_3795099_3794611

4. (S)-2-Aceto-2-hydroxybutanoate pyruvate-lyase (carboxylating) (oryzae_rxn03194_oryzae_c0_oryzae_c), EC 2.2.1.6, 4.1.3.18
   2-Hydroxyethyl-ThPP0 [oryzae_c] + 2-Oxobutyrate0 [oryzae_c] + 0.01 oryzae_rxn03194_oryzae_c0_oryzae_c upper bound [fraction_reaction] <=> TPP0 [oryzae_c] + 2-Aceto-2-hydroxybutanoate0 [oryzae_c] + 0.01 oryzae_rxn03194_oryzae_c0_oryzae_c lower bound [fraction_reaction]
   Genes: (oryzae_NC_016616_1_2035088_2036740 or oryzae_NC_016616_1_3796853_3795120) and oryzae_NC_016616_1_3795099_3794611

5. (S)-2-Aceto-2-hydroxybutanoate:NADP+ oxidoreductase (isomerizing) (oryzae_rxn03436_oryzae_c0_oryzae_c), EC 1.1.1.86, 1.1.1.89
   2-Aceto-2-hydroxybutanoate0 [oryzae_c] + 0.01 oryzae_rxn03436_oryzae_c0_oryzae_c upper bound [fraction_reaction] <=> (R)-3-Hydroxy-3-methyl-2-oxopentanoate0 [oryzae_c] + 0.01 oryzae_rxn03436_oryzae_c0_oryzae_c lower bound [fraction_reaction]
   Genes: oryzae_NC_016616_1_3794578_3793565

6. (R)-2,3-Dihydroxy-3-methylpentanoate:NADP+ oxidoreductase (isomerizing) (oryzae_rxn03435_oryzae_c0_oryzae_c), EC 1.1.1.86, 1.1.1.89
   NADP0 [oryzae_c] + 2,3-Dihydroxy-3-methylvalerate0 [oryzae_c] + 0.01 oryzae_rxn03435_oryzae_c0_oryzae_c upper bound [fraction_reaction] <=> H+0 [oryzae_c] + NADPH0 [oryzae_c] + (R)-3-Hydroxy-3-methyl-2-oxopentanoate0 [oryzae_c] + 0.01 oryzae_rxn03435_oryzae_c0_oryzae_c lower bound [fraction_reaction]
   Genes: oryzae_NC_016616_1_3794578_3793565

7. pyruvate:thiamin diphosphate acetaldehydetransferase (decarboxylating) (oryzae_PDHam1hi_oryzae_c), EC 1.2.4.1
   H+0 [oryzae_c] + Pyruvate0 [oryzae_c] + TPP0 [oryzae_c] + 0.01 oryzae_PDHam1hi_oryzae_c lower bound [fraction_reaction] => CO20 [oryzae_c] + 2-Hydroxyethyl-ThPP0 [oryzae_c]
   Genes: (oryzae_NC_016616_1_2035088_2036740 or oryzae_NC_016616_1_3796853_3795120) and oryzae_NC_016616_1_3795099_3794611

8. (S)-2-Acetolactate pyruvate-lyase (carboxylating) (oryzae_rxn15491_oryzae_c0_oryzae_c), EC 2.2.1.6, 4.1.3.18
   TPP0 [oryzae_c] + (S)-2-Acetolactate0 [oryzae_c] + 0.01 oryzae_rxn15491_oryzae_c0_oryzae_c upper bound [fraction_reaction] <=> Pyruvate0 [oryzae_c] + 2-Hydroxyethyl-ThPP0 [oryzae_c] + 0.01 oryzae_rxn15491_oryzae_c0_oryzae_c lower bound [fraction_reaction]
   Genes: (oryzae_NC_016616_1_2035088_2036740 or oryzae_NC_016616_1_3796853_3795120) and oryzae_NC_016616_1_3795099_3794611

9. pyruvate:2-oxobutanoate acetaldehydetransferase (decarboxylating) (oryzae_rxn08043_oryzae_c0_oryzae_c), EC 2.2.1.6, 4.1.3.18
   H+0 [oryzae_c] + Pyruvate0 [oryzae_c] + 2-Oxobutyrate0 [oryzae_c] + 0.01 oryzae_rxn08043_oryzae_c0_oryzae_c upper bound [fraction_reaction] => CO20 [oryzae_c] + 2-Aceto-2-hydroxybutanoate0 [oryzae_c]
   Genes: (oryzae_NC_016616_1_2035088_2036740 or oryzae_NC_016616_1_3796853_3795120) and oryzae_NC_016616_1_3795099_3794611

10. ketol-acid reductoisomerase (2-Acetolactate) (oryzae_rxn08764_oryzae_c0_oryzae_c), EC 1.1.1.86, 1.1.1.89
   H+0 [oryzae_c] + NADPH0 [oryzae_c] + 2-Aceto-2-hydroxybutanoate0 [oryzae_c] + 0.01 oryzae_rxn08764_oryzae_c0_oryzae_c upper bound [fraction_reaction] <=> NADP0 [oryzae_c] + 2,3-Dihydroxy-3-methylvalerate0 [oryzae_c] + 0.01 oryzae_rxn08764_oryzae_c0_oryzae_c lower bound [fraction_reaction]
   Genes: oryzae_NC_016616_1_3794578_3793565

11. (R)-2,3-Dihydroxy-3-methylpentanoate hydro-lyase (oryzae_rxn03437_oryzae_c0_oryzae_c), EC 4.2.1.9
   2,3-Dihydroxy-3-methylvalerate0 [oryzae_c] + 0.01 oryzae_rxn03437_oryzae_c0_oryzae_c upper bound [fraction_reaction] => H2O0 [oryzae_c] + 3MOP0 [oryzae_c]
   Genes: oryzae_NC_016616_1_1171077_1169227

12. L-Isoleucine:2-oxoglutarate aminotransferase (oryzae_BCTA_oryzae_c), EC 2.6.1.42
   2-Oxoglutarate0 [oryzae_c] + L-Isoleucine0 [oryzae_c] + 0.01 oryzae_BCTA_oryzae_c upper bound [fraction_reaction] <=> L-Glutamate0 [oryzae_c] + 3MOP0 [oryzae_c] + 0.01 oryzae_BCTA_oryzae_c lower bound [fraction_reaction]
   Genes: oryzae_NC_016616_1_2149547_2148660 or oryzae_NC_016616_1_3579126_3580019

13. L-Leucine:2-oxoglutarate aminotransferase (oryzae_BCTA_glu_h_oryzae_c), EC 2.6.1.42
   2-Oxoglutarate0 [oryzae_c] + L-Leucine0 [oryzae_c] + 0.01 oryzae_BCTA_glu_h_oryzae_c upper bound [fraction_reaction] <=> L-Glutamate0 [oryzae_c] + 4MOP0 [oryzae_c] + 0.01 oryzae_BCTA_glu_h_oryzae_c lower bound [fraction_reaction]
   Genes: oryzae_NC_016616_1_2149547_2148660 or oryzae_NC_016616_1_3579126_3580019

14. L-Valine:2-oxoglutarate aminotransferase (oryzae_BCTA_val_h_oryzae_c), EC 2.6.1.42
   2-Oxoglutarate0 [oryzae_c] + L-Valine0 [oryzae_c] + 0.01 oryzae_BCTA_val_h_oryzae_c upper bound [fraction_reaction] <=> L-Glutamate0 [oryzae_c] + 3-Methyl-2-oxobutanoate0 [oryzae_c] + 0.01 oryzae_BCTA_val_h_oryzae_c lower bound [fraction_reaction]
   Genes: oryzae_NC_016616_1_2149547_2148660 or oryzae_NC_016616_1_3579126_3580019

15. (R)-2,3-Dihydroxy-3-methylbutanoate:NADP+ oxidoreductase (isomerizing) (oryzae_rxn03068_oryzae_c0_oryzae_c), EC 1.1.1.86, 1.1.1.89
   NADP0 [oryzae_c] + 2,3-Dihydroxy-isovalerate0 [oryzae_c] + 0.01 oryzae_rxn03068_oryzae_c0_oryzae_c upper bound [fraction_reaction] <=> H+0 [oryzae_c] + NADPH0 [oryzae_c] + 2-Oxo-3-hydroxyisovalerate0 [oryzae_c] + 0.01 oryzae_rxn03068_oryzae_c0_oryzae_c lower bound [fraction_reaction]
   Genes: oryzae_NC_016616_1_3794578_3793565

16. (S)-2-Acetolactate methylmutase (oryzae_rxn15511_oryzae_c0_oryzae_c), EC 1.1.1.86, 1.1.1.89
   (S)-2-Acetolactate0 [oryzae_c] + 0.01 oryzae_rxn15511_oryzae_c0_oryzae_c upper bound [fraction_reaction] <=> 2-Oxo-3-hydroxyisovalerate0 [oryzae_c] + 0.01 oryzae_rxn15511_oryzae_c0_oryzae_c lower bound [fraction_reaction]
   Genes: oryzae_NC_016616_1_3794578_3793565

17. 2,3-Dihydroxy-3-methylbutanoate:NADP+ oxidoreductase (isomerizing) (oryzae_rxn02186_oryzae_c0_oryzae_c), EC 1.1.1.86, 1.1.1.89
   H+0 [oryzae_c] + ALCTT0 [oryzae_c] + NADPH0 [oryzae_c] + 0.01 oryzae_rxn02186_oryzae_c0_oryzae_c upper bound [fraction_reaction] => NADP0 [oryzae_c] + 2,3-Dihydroxy-isovalerate0 [oryzae_c]
   Genes: oryzae_NC_016616_1_3794578_3793565

18. 2,3-Dihydroxy-3-methylbutanoate hydro-lyase (oryzae_rxn00898_oryzae_c0_oryzae_c), EC 4.2.1.9
   2,3-Dihydroxy-isovalerate0 [oryzae_c] + 0.01 oryzae_rxn00898_oryzae_c0_oryzae_c upper bound [fraction_reaction] => H2O0 [oryzae_c] + 3-Methyl-2-oxobutanoate0 [oryzae_c]
   Genes: oryzae_NC_016616_1_1171077_1169227

19. (R)-2,3-Dihydroxy-3-methylbutanoate:NADP+ oxidoreductase (isomerizing) (oryzae_rxn15466_oryzae_c0_oryzae_c), EC 1.1.1.86, 1.1.1.89
   NADP0 [oryzae_c] + (R)-2,3-Dihydroxy-3-methylbutanoate0 [oryzae_c] + 0.01 oryzae_rxn15466_oryzae_c0_oryzae_c upper bound [fraction_reaction] <=> H+0 [oryzae_c] + NADPH0 [oryzae_c] + (S)-2-Acetolactate0 [oryzae_c] + 0.01 oryzae_rxn15466_oryzae_c0_oryzae_c lower bound [fraction_reaction]
   Genes: oryzae_NC_016616_1_3794578_3793565

20. pyruvate:pyruvate acetaldehydetransferase (decarboxylating) (oryzae_rxn15021_oryzae_c0_oryzae_c), EC 2.2.1.6, 4.1.3.18
   H+0 [oryzae_c] + 2 Pyruvate0 [oryzae_c] + 0.01 oryzae_rxn15021_oryzae_c0_oryzae_c lower bound [fraction_reaction] => CO20 [oryzae_c] + (S)-2-Acetolactate0 [oryzae_c]
   Genes: (oryzae_NC_016616_1_2035088_2036740 or oryzae_NC_016616_1_3796853_3795120) and oryzae_NC_016616_1_3795099_3794611

21. L-threonine ammonia-lyase (2-oxobutanoate-forming) (oryzae_TAL_oryzae_c), EC 4.3.1.19, 4.2.1.16
   L-Threonine0 [oryzae_c] + 0.01 oryzae_TAL_oryzae_c upper bound [fraction_reaction] => NH30 [oryzae_c] + 2-Oxobutyrate0 [oryzae_c]
   Genes: oryzae_NC_016616_1_723757_722249

22. (R)-2,3-Dihydroxy-3-methylbutanoate hydro-lyase (oryzae_rxn15467_oryzae_c0_oryzae_c), EC 4.2.1.9
   (R)-2,3-Dihydroxy-3-methylbutanoate0 [oryzae_c] + 0.01 oryzae_rxn15467_oryzae_c0_oryzae_c upper bound [fraction_reaction] => H2O0 [oryzae_c] + 3-Methyl-2-oxobutanoate0 [oryzae_c]
   Genes: oryzae_NC_016616_1_1171077_1169227